One subsystem of Lactobacillus hayakitensis DSM 18933 = JCM 14209 (Tjmoutinho/Lactobacillus), a genome-scale metabolic model of Ligilactobacillus hayakitensis DSM 18933 = JCM 14209: 3 reactions and 2 genes.
The model file names no subsystems; reactions are grouped by the subsystem or pathway that their identifiers have in BiGG, VMH, KEGG or MetaCyc, so a group may be only a fragment of its pathway.

- D-Glucarate → H2O + 2-Dehydro-3-deoxy-D-glucarate in the cytosol. D-glucarate hydro-lyase (EC 4.2.1.40), encoded by 1423755_._3_._peg_._498.
- D-Glucarate → H2O + 5-Dehydro-4-deoxy-D-glucarate in the cytosol. D-Glucarate hydro-lyase (EC 4.2.1.40), encoded by 1423755_._3_._peg_._498.
- Phosphate + H+ + GDP-L-galactose ⇌ GDP + L-Galactose 1-phosphate in the cytosol. rxn07493 (EC 2.7.7.-, 2.7.7.69), encoded by 1423755_._3_._peg_._814.

Genes: 1423755_._3_._peg_._498, 1423755_._3_._peg_._814

Subsystem: Ascorbate and aldarate metabolism